One subsystem of SRR9219852.asm1 (Gibbons-Lab/2021_microbiome_course_data), a genome-scale metabolic model of an organism or community that the file does not name: 105 reactions and 117 genes.
The model file names no subsystems; reactions are grouped by the subsystem or pathway that their identifiers have in BiGG, VMH, KEGG or MetaCyc, so a group may be only a fragment of its pathway.

1. Arsenate reductase, EC 1.20.4.1
   Arsenate + 2 Reduced glutathione + 2 H+ → Arsenite + Oxidized glutathione + H2O  (cytosol)
   Genes: k141_92_229 or (k141_110_37 and k141_18_26)

2. Calcium (Ca+2) transport out via proton antiport (periplasm)
   Calcium [cytosol] + H+ [periplasm] → Calcium [periplasm] + H+ [cytosol]
   Genes: k141_59_53

3. Calcium / sodium antiporter (1:1)
   Calcium [cytosol] + Sodium [periplasm] ⇌ Calcium [periplasm] + Sodium [cytosol]
   Genes: k141_112_72

4. Coprogen(Fe(III)) reductase
   2 Coprogen + Reduced FMN → 2 Coprogen unloaded (no Fe(III)) + 2 Fe2+ + FMN C17H19N4O9P + 2 H+  (cytosol)

5. Coprogen unloaded secretion
   Coprogen unloaded (no Fe(III)) [cytosol] + H+ [periplasm] → Coprogen unloaded (no Fe(III)) [periplasm] + H+ [cytosol]

6. Coprogen unloaded secretion (extracellular)
   Coprogen unloaded (no Fe(III)) [periplasm] + H+ [periplasm] → Coprogen unloaded (no Fe(III)) [extracellular space] + H+ [cytosol]

7. Iron (Fe+2) transport out via proton antiport (periplasm)
   Fe2+ [cytosol] + H+ [periplasm] → Fe2+ [periplasm] + H+ [cytosol]
   Genes: k141_0_45

8. Iron (II) transport via ABC system (periplasm)
   ATP [cytosol] + Fe2+ [periplasm] + H2O [cytosol] → ADP [cytosol] + Fe2+ [cytosol] + H+ [cytosol] + Phosphate [cytosol]
   Genes: k141_18_130 or (k141_111_5 and k141_111_6 and k141_111_7 and k141_111_8)

9. Iron (II) transport in via proton symport (periplasm)
   Fe2+ [periplasm] + H+ [periplasm] → Fe2+ [cytosol] + H+ [cytosol]
   Genes: k141_92_127

10. Iron (+2) transport in via permease (no H+)
   Fe2+ [periplasm] → Fe2+ [cytosol]
   Genes: k141_77_81

11. Ferroxidase, EC 1.16.3.1
   4 Fe2+ + 4 H+ + O2 → 4 Iron (Fe3+) + 2 H2O  (periplasm)
   Genes: k141_82_295 or k141_9_3

12. Iron (III) transport via ABC system (periplasm to cytoplasm), EC 3.6.3.30
   ATP [cytosol] + Iron (Fe3+) [periplasm] + H2O [cytosol] → ADP [cytosol] + Iron (Fe3+) [cytosol] + H+ [cytosol] + Phosphate [cytosol]
   Genes: k141_47_214 or (k141_111_56 and k141_47_214) or (k141_82_167 and k141_92_147) or (k141_82_243 and k141_92_147)

13. Cuprous Oxidase (Cu+1), EC 1.16.3
   4 Cu+ + 4 H+ + O2 → 4 Copper + 2 H2O  (periplasm)
   Genes: k141_82_295

14. Copper transport in via permease (no H+)
   Copper [periplasm] → Copper [cytosol]
   Genes: k141_77_81

15. Copper (Cu+2) ABC transporter (periplasm), EC 3.6.3.4
   ATP [cytosol] + Copper [cytosol] + H2O [cytosol] → ADP [cytosol] + Copper [periplasm] + H+ [cytosol] + Phosphate [cytosol]
   Genes: k141_120_12 or k141_18_67

16. Cyanide sulfurtransferase (periplasmic), EC 2.8.1.1
   Hydrogen cyanide + Thiosulfate → H+ + Sulfite + Thiocyanate  (periplasm)
   Genes: k141_47_213 or k141_59_146

17. 23dhbsz3  Fe III import
   2-3-dihydroxybenzoylserine trimer-Fe-III [extracellular space] + H+ [periplasm] → 2-3-dihydroxybenzoylserine trimer-Fe-III [periplasm] + H+ [cytosol]
   Genes: (k141_103_97 and k141_59_87 and k141_77_117 and k141_77_118) or (k141_59_87 and k141_77_117 and k141_77_118 and k141_98_67)

18. 23dhbsz3 Fe III transport via ABC system periplasm
   ATP [cytosol] + 2-3-dihydroxybenzoylserine trimer-Fe-III [periplasm] + H2O [cytosol] → ADP [cytosol] + 2-3-dihydroxybenzoylserine trimer-Fe-III [cytosol] + H+ [cytosol] + Phosphate [cytosol]
   Genes: k141_98_58 and k141_98_60 and k141_98_61 and k141_98_62

19. Fe(III)-(2,3-dihydroxybenzoylserine)3 reductase via NADPH
   2 2-3-dihydroxybenzoylserine trimer-Fe-III + Nicotinamide adenine dinucleotide phosphate - reduced → 2 2-3-dihydroxybenzoylserine trimer + 2 Fe2+ + 3 H+ + Nicotinamide adenine dinucleotide phosphate  (cytosol)
   Genes: k141_77_57

20. 23DHBS polymer hydrolase
   2-3-dihydroxybenzoylserine trimer + H2O → 2-3-dihydroxybenzoylserine dimer + 2,3-dihydroxybenzoylserine + H+  (cytosol)
   Genes: k141_98_66

21. 23DHBS polymer hydrolase
   2-3-dihydroxybenzoylserine dimer + H2O → 2 2,3-dihydroxybenzoylserine + H+  (cytosol)
   Genes: k141_98_66

22. Fe3dhbzs3 Fe III reduction and offloading
   Flavin adenine dinucleotide reduced + 2 2-3-dihydroxybenzoylserine trimer-Fe-III → 2 2-3-dihydroxybenzoylserine trimer + Flavin adenine dinucleotide oxidized + 2 Fe2+ + 4 H+  (cytosol)
   Genes: k141_98_66

23. Fe3dhbzs3 Fe III reduction and offloading
   2 2-3-dihydroxybenzoylserine trimer-Fe-III + Reduced FMN → 2 2-3-dihydroxybenzoylserine trimer + 2 Fe2+ + FMN C17H19N4O9P + 4 H+  (cytosol)
   Genes: k141_98_66

24. Fe3dhbzs3 Fe III reduction and offloading
   2 2-3-dihydroxybenzoylserine trimer-Fe-III + Reduced riboflavin → 2 2-3-dihydroxybenzoylserine trimer + 2 Fe2+ + 4 H+ + Riboflavin C17H20N4O6  (cytosol)
   Genes: k141_98_66

25. FMNH2-dependent monooxygenase, EC 1.14.14.5
   Reduced FMN + Isethionic acid + O2 → FMN C17H19N4O9P + Glycolaldehyde + H2O + H+ + Sulfite  (cytosol)
   Genes: k141_23_73

26. FMNH2-dependent monooxygenase (methanesulfonate), EC 1.14.14.34, 1.14.14.5
   Reduced FMN + Methanesulfonate + O2 → Formaldehyde + FMN C17H19N4O9P + H2O + H+ + Sulfite  (cytosol)
   Genes: k141_23_73

27. FMNH2-dependent monooxygenase (ethanesulfonate)
   Ethanesulfonate + Reduced FMN + O2 → Acetaldehyde + FMN C17H19N4O9P + H2O + H+ + Sulfite  (cytosol)
   Genes: k141_23_73

28. FMNH2-dependent monooxygenase (butanesulfonate), EC 1.14.14.5
   Butanesulfonate + Reduced FMN + O2 → Butanal + FMN C17H19N4O9P + H2O + H+ + Sulfite  (cytosol)
   Genes: k141_23_73

29. FMNH2-dependent monooxygenase (sulfoacetate)
   Reduced FMN + O2 + Sulfoacetate → FMN C17H19N4O9P + Glyoxylate + H2O + H+ + Sulfite  (cytosol)
   Genes: k141_23_73

30. Ferric-dicitrate reductase via nadph
   2 Fe(III)dicitrate + Nicotinamide adenine dinucleotide phosphate - reduced → 4 Citrate + 2 Fe2+ + H+ + Nicotinamide adenine dinucleotide phosphate  (cytosol)
   Genes: k141_77_57

31. Iron transport from ferric-dicitrate via ABC system (periplasm)
   ATP [cytosol] + Fe(III)dicitrate [periplasm] + H2O [cytosol] → ADP [cytosol] + 2 Citrate [cytosol] + Iron (Fe3+) [cytosol] + H+ [cytosol] + Phosphate [cytosol]
   Genes: k141_82_323 or (k141_18_18 and k141_59_29 and k141_59_30) or (k141_82_323 and k141_82_324 and k141_82_325) or (k141_106_4 and k141_106_5 and k141_106_6 and k141_106_7)

32. Ferric 2,3-dihydroxybenzoylserine transport via ABC system (periplasm)
   ATP [cytosol] + Ferric 2,3-dihydroxybenzoylserine [periplasm] + H2O [cytosol] → ADP [cytosol] + Ferric 2,3-dihydroxybenzoylserine [cytosol] + H+ [cytosol] + Phosphate [cytosol]
   Genes: k141_98_58 and k141_98_60 and k141_98_61 and k141_98_62

33. Release of Fe(III) from ferric 2,3-dihydroxybenzoylserine
   Ferric 2,3-dihydroxybenzoylserine → 2,3-dihydroxybenzoylserine + Iron (Fe3+)  (cytosol)

34. Ferric-dicitrate transport via ABC system (periplasm)
   ATP [cytosol] + Fe(III)hydroxamate [periplasm] + H2O [cytosol] → ADP [cytosol] + Fe(III)hydroxamate [cytosol] + H+ [cytosol] + Phosphate [cytosol]
   Genes: k141_82_323 and k141_82_324 and k141_82_325

35. Fe(III)hydroxamate reductase
   2 Fe(III)hydroxamate + Reduced FMN → 2 Fe2+ + 2 Fe(III)hydoxamate, unloaded + FMN C17H19N4O9P + 2 H+  (cytosol)

36. Fe(III)hydroxamate unloaded secretion
   Fe(III)hydoxamate, unloaded [cytosol] + H+ [periplasm] → Fe(III)hydoxamate, unloaded [periplasm] + H+ [cytosol]

37. Fe(III)hydroxamate unloaded secretion (extracellular)
   Fe(III)hydoxamate, unloaded [periplasm] + H+ [periplasm] → Fe(III)hydoxamate, unloaded [extracellular space] + H+ [cytosol]

38. Fe-enterobactin transport via ABC system (periplasm), EC 3.6.3.34
   ATP [cytosol] + Fe-enterobactin [periplasm] + H2O [cytosol] → ADP [cytosol] + Fe-enterobactin [cytosol] + H+ [cytosol] + Phosphate [cytosol]
   Genes: k141_98_58 and k141_98_60 and k141_98_61 and k141_98_62

39. Enterochelin Esterase (Fe containing)
   Fe-enterobactin + 3 H2O → 3 2,3-dihydroxybenzoylserine + Iron (Fe3+) + 2 H+  (cytosol)
   Genes: k141_98_66

40. Enterochelin Esterase (Fe containing)
   Fe-enterobactin + H2O + H+ → 2-3-dihydroxybenzoylserine trimer-Fe-III  (cytosol)
   Genes: k141_98_66

41. Fe-enterobactin reduction (Fe(III)-unloading)
   Flavin adenine dinucleotide reduced + 2 Fe-enterobactin → 2 Enterochelin + Flavin adenine dinucleotide oxidized + 2 Fe2+ + 2 H+  (cytosol)
   Genes: k141_98_66

42. Enterochelin Esterase, EC 3.1.1
   Enterochelin + 3 H2O → 3 2,3-dihydroxybenzoylserine + 2 H+  (cytosol)
   Genes: k141_98_66

43. Enterobactin hydrolase
   Enterochelin + H2O → 2-3-dihydroxybenzoylserine trimer  (cytosol)
   Genes: k141_98_66

44. Fe-enterobactin reduction (Fe(III)-unloading)
   2 Fe-enterobactin + Reduced FMN → 2 Enterochelin + 2 Fe2+ + FMN C17H19N4O9P + 2 H+  (cytosol)
   Genes: k141_98_66

45. Fe-enterobactin reduction (Fe(III)-unloading)
   2 Fe-enterobactin + Reduced riboflavin → 2 Enterochelin + 2 Fe2+ + 2 H+ + Riboflavin C17H20N4O6  (cytosol)
   Genes: k141_98_66

46. Fe-enterobactin reduction via nadph
   2 Fe-enterobactin + Nicotinamide adenine dinucleotide phosphate - reduced → 2 Enterochelin + 2 Fe2+ + H+ + Nicotinamide adenine dinucleotide phosphate  (cytosol)
   Genes: k141_77_57

47. Enterochelin transport (secretion periplasm)
   Enterochelin [periplasm] + H+ [periplasm] → Enterochelin [extracellular space] + H+ [cytosol]
   Genes: k141_77_88

48. Ferroxamine transport via ABC system (periplasm)
   ATP [cytosol] + Generic ferrioxamine-Fe-III [periplasm] + H2O [cytosol] → ADP [cytosol] + Generic ferrioxamine-Fe-III [cytosol] + H+ [cytosol] + Phosphate [cytosol]
   Genes: k141_82_323 or (k141_18_18 and k141_59_29 and k141_59_30) or (k141_82_323 and k141_82_324 and k141_82_325)

49. Ferroxamine reductase
   Flavin adenine dinucleotide reduced + 2 Generic ferrioxamine-Fe-III → Flavin adenine dinucleotide oxidized + 2 Fe2+ + 2 Ferroxamine minus Fe(3) + 2 H+  (cytosol)
   Genes: k141_13_7 or k141_82_139

50. Ferroxamine (minus Fe3) secretion (to periplasm)
   Ferroxamine minus Fe(3) [cytosol] + H+ [periplasm] → Ferroxamine minus Fe(3) [periplasm] + H+ [cytosol]

51. Ferroxamine (minus Fe3) secretion (to extracellular)
   Ferroxamine minus Fe(3) [periplasm] + H+ [periplasm] → Ferroxamine minus Fe(3) [extracellular space] + H+ [cytosol]

52. Ferroxamine reductase
   2 Generic ferrioxamine-Fe-III + Reduced FMN → 2 Fe2+ + 2 Ferroxamine minus Fe(3) + FMN C17H19N4O9P + 2 H+  (cytosol)
   Genes: k141_13_7 or k141_82_139

53. Ferroxamine reductase
   2 Generic ferrioxamine-Fe-III + Reduced riboflavin → 2 Fe2+ + 2 Ferroxamine minus Fe(3) + 2 H+ + Riboflavin C17H20N4O6  (cytosol)
   Genes: k141_13_7 or k141_82_139

54. Mercury (Hg+2) ABC transporter (periplasm)
   ATP [cytosol] + H2O [cytosol] + Mercury charged 2 [cytosol] → ADP [cytosol] + H+ [cytosol] + Mercury charged 2 [periplasm] + Phosphate [cytosol]
   Genes: k141_18_67

55. Mercury (Hg+2) transport out via proton antiport (periplasm)
   H+ [periplasm] + Mercury charged 2 [cytosol] → H+ [cytosol] + Mercury charged 2 [periplasm]
   Genes: k141_0_45

56. Magnesium (+2) transport in via diffusion
   Magnesium [periplasm] → Magnesium [cytosol]
   Genes: k141_13_33 or k141_59_168

57. Magnesium (Mg+2) ABC transporter (ubtake, periplasm), EC 3.6.3.2
   ATP [cytosol] + H2O [cytosol] + Magnesium [periplasm] → ADP [cytosol] + H+ [cytosol] + Magnesium [cytosol] + Phosphate [cytosol]
   Genes: k141_18_12 or k141_82_12

58. Molybdate transport via ABC system (periplasm), EC 3.6.3.29
   ATP [cytosol] + H2O [cytosol] + Molybdate [periplasm] → ADP [cytosol] + H+ [cytosol] + Molybdate [cytosol] + Phosphate [cytosol]
   Genes: k141_32_97 or (k141_32_97 and k141_32_98) or (k141_32_96 and k141_32_97 and k141_32_98) or (k141_92_147 and k141_92_148 and k141_92_149) or (k141_0_48 and k141_92_147 and k141_92_148 and k141_92_149) or (k141_92_147 and k141_92_148 and k141_92_149 and k141_92_150)

59. Nitrious oxide transport (diffusion)
   Nitrous oxide [periplasm] ⇌ Nitrous oxide [cytosol]
   Genes: none (spontaneous)

60. Sodium proton antiporter (H:NA is 1.5) (periplasm)
   3 H+ [periplasm] + 2 Sodium [cytosol] → 3 H+ [cytosol] + 2 Sodium [periplasm]
   Genes: k141_59_14

61. Sodium proton antiporter (H:NA is 2) (periplasm)
   2 H+ [periplasm] + Sodium [cytosol] → 2 H+ [cytosol] + Sodium [periplasm]
   Genes: k141_82_193

62. Sodium transport out via proton antiport (cytoplasm to periplasm)
   H+ [periplasm] + Sodium [cytosol] → H+ [cytosol] + Sodium [periplasm]
   Genes: k141_120_17 or k141_18_183 or k141_45_45 or k141_59_21 or k141_59_53

63. Ammonia reversible transport (periplasm)
   Ammonium [periplasm] ⇌ Ammonium [cytosol]
   Genes: k141_120_43 (can also be spontaneous)

64. NO transport (diffusion)
   Nitric oxide [periplasm] ⇌ Nitric oxide [cytosol]
   Genes: none (spontaneous)

65. O2 transport via diffusion (periplasm)
   O2 [periplasm] ⇌ O2 [cytosol]
   Genes: none (spontaneous)

66. Phosphate reversible transport via symport (periplasm)
   H+ [periplasm] + Phosphate [periplasm] → H+ [cytosol] + Phosphate [cytosol]
   Genes: k141_18_39 or k141_77_134

67. Phosphate export via facillated diffusion (periplasm)
   Phosphate [cytosol] → Phosphate [periplasm]
   Genes: k141_71_151

68. Phosphate transport via ABC system (uptake, periplasm), EC 3.6.3.27
   ATP [cytosol] + H2O [cytosol] + Phosphate [periplasm] → ADP [cytosol] + H+ [cytosol] + 2 Phosphate [cytosol]
   Genes: (k141_76_33 and k141_76_34 and k141_76_35) or (k141_76_32 and k141_76_33 and k141_76_34 and k141_76_35)

69. Salmochelin S4 Fe III transport via ABC system periplasm
   ATP [cytosol] + H2O [cytosol] + Salmochelin-S4-Fe-III [periplasm] → ADP [cytosol] + H+ [cytosol] + Phosphate [cytosol] + Salmochelin-S4-Fe-III [cytosol]
   Genes: k141_98_58 and k141_98_60 and k141_98_61 and k141_98_62

70. Salmochelin S4 Fe III reduction Fe III unloading
   Flavin adenine dinucleotide reduced + 2 Salmochelin-S4-Fe-III → Flavin adenine dinucleotide oxidized + 2 Fe2+ + 4 H+ + 2 Salmochelin-S4  (cytosol)

71. Salmochelin S4 transport secretion periplasm
   H+ [periplasm] + Salmochelin-S4 [periplasm] → H+ [cytosol] + Salmochelin-S4 [extracellular space]

72. Selenite transport via diffusion, cytosol
   Selenite [extracellular space] ⇌ Selenite [cytosol]

73. Selenatenate transport via ABC system (periplasm)
   ATP [cytosol] + H2O [cytosol] + Selenate [periplasm] → ADP [cytosol] + H+ [cytosol] + Phosphate [cytosol] + Selenate [cytosol]
   Genes: (k141_0_48 and k141_92_147 and k141_92_149) or (k141_120_126 and k141_120_127 and k141_120_128) or (k141_23_72 and k141_23_74 and k141_23_75) or (k141_0_48 and k141_92_147 and k141_92_148 and k141_92_149) or (k141_92_147 and k141_92_148 and k141_92_149 and k141_92_150)

74. Selenate reductase
   Menaquinol 8 + Selenate → H2O + Menaquinone 8 + Selenite  (cytosol)
   Genes: k141_77_274 or (k141_47_380 and k141_47_381) or (k141_47_380 and k141_47_381 and k141_47_382 and k141_47_383)

75. Selenate transport via proton symport (periplasm)
   2 H+ [periplasm] + Selenate [periplasm] → 2 H+ [cytosol] + Selenate [cytosol]
   Genes: k141_92_147 and k141_92_148 and k141_92_149 and k141_92_150

76. Selenite ABC transporter (periplasm)
   ATP [cytosol] + H2O [cytosol] + Selenite [periplasm] → ADP [cytosol] + H+ [cytosol] + Phosphate [cytosol] + Selenite [cytosol]
   Genes: (k141_0_48 and k141_92_147 and k141_92_148 and k141_92_149) or (k141_92_147 and k141_92_148 and k141_92_149 and k141_92_150)

77. Selenite transport via proton symport (periplasm)
   H+ [periplasm] + Selenite [periplasm] → H+ [cytosol] + Selenite [cytosol]
   Genes: k141_92_147 and k141_92_148 and k141_92_149 and k141_92_150

78. Sulfate transport in via proton symport (periplasm to cytoplasm)
   H+ [periplasm] + Sulfate [periplasm] → H+ [cytosol] + Sulfate [cytosol]
   Genes: k141_59_42 or k141_92_139

79. Sulfate transport via ABC system (periplasm), EC 3.6.3.25
   ATP [cytosol] + H2O [cytosol] + Sulfate [periplasm] → ADP [cytosol] + H+ [cytosol] + Phosphate [cytosol] + Sulfate [cytosol]
   Genes: (k141_32_96 and k141_32_97 and k141_32_98) or (k141_92_147 and k141_92_148 and k141_92_149) or (k141_0_48 and k141_92_147 and k141_92_148 and k141_92_149) or (k141_92_147 and k141_92_148 and k141_92_149 and k141_92_150)

80. Thiosulfate transport via ABC system (periplasm), EC 3.6.3.25
   ATP [cytosol] + H2O [cytosol] + Thiosulfate [periplasm] → ADP [cytosol] + H+ [cytosol] + Phosphate [cytosol] + Thiosulfate [cytosol]
   Genes: (k141_92_147 and k141_92_148 and k141_92_149) or (k141_0_48 and k141_92_147 and k141_92_148 and k141_92_149) or (k141_92_147 and k141_92_148 and k141_92_149 and k141_92_150)

81. Cadmium (Cd+2) ABC transporter (periplasm), EC 3.6.3.3, 3.6.3.46
   ATP [cytosol] + Cadmium [cytosol] + H2O [cytosol] → ADP [cytosol] + Cadmium [periplasm] + H+ [cytosol] + Phosphate [cytosol]
   Genes: k141_18_67

82. Cadmium (+2) transport in via permease (no H+)
   Cadmium [periplasm] → Cadmium [cytosol]
   Genes: k141_77_81

83. Cadmium (Cd+2) transport out via proton antiport (periplasm)
   Cadmium [cytosol] + H+ [periplasm] → Cadmium [periplasm] + H+ [cytosol]
   Genes: k141_0_45 or k141_32_85

84. Chloride transport out via proton antiport (2:1) (periplasm)
   2 Chloride [cytosol] + H+ [periplasm] → 2 Chloride [periplasm] + H+ [cytosol]
   Genes: k141_47_378 or k141_82_327

85. Chloride ion transport in via diffusion (periplasm)
   Chloride [periplasm] → Chloride [cytosol]
   Genes: k141_47_378

86. Cobalt (Co+2) ABC transporter (periplasm)
   ATP [cytosol] + Co2+ [cytosol] + H2O [cytosol] → ADP [cytosol] + Co2+ [periplasm] + H+ [cytosol] + Phosphate [cytosol]
   Genes: k141_18_67 or (k141_47_288 and k141_77_221)

87. Cobalt transport in via permease (no H+)
   Co2+ [periplasm] → Co2+ [cytosol]
   Genes: k141_13_33 or k141_59_168 or k141_77_81

88. Cobalt (Co+2) transport out via proton antiport (periplasm)
   Co2+ [cytosol] + H+ [periplasm] → Co2+ [periplasm] + H+ [cytosol]
   Genes: k141_0_45 or k141_32_85

89. Cobalt II transport via ABC system periplasm I
   ATP [cytosol] + Co2+ [periplasm] + H2O [cytosol] → ADP [cytosol] + Co2+ [cytosol] + H+ [cytosol] + Phosphate [cytosol]
   Genes: k141_103_52 or k141_77_221 or (k141_47_288 and k141_77_221)

90. Potassium ABC transporter (periplasm), EC 3.6.3.10, 3.6.3.12
   ATP [cytosol] + H2O [cytosol] + Potassium [periplasm] → ADP [cytosol] + H+ [cytosol] + Potassium [cytosol] + Phosphate [cytosol]
   Genes: (k141_32_33 and k141_32_34 and k141_32_35) or (k141_32_32 and k141_32_33 and k141_32_34 and k141_32_35)

91. Potassium transport out via proton antiport (periplasm)
   H+ [periplasm] + Potassium [cytosol] → H+ [cytosol] + Potassium [periplasm]
   Genes: k141_120_17 or k141_18_183 or k141_45_45 or k141_59_21 or k141_59_53 or k141_82_223 or k141_92_27

92. Potassium transport in via proton symport (periplasm)
   H+ [periplasm] + Potassium [periplasm] → H+ [cytosol] + Potassium [cytosol]
   Genes: k141_59_85 or k141_76_9 or k141_9_37 or (k141_13_2 and k141_9_37) or (k141_59_129 and k141_9_37) or (k141_13_2 and k141_59_129 and k141_9_37) or (k141_59_129 and k141_59_200 and k141_9_37)

93. Manganese (Mn+2) transport out via proton antiport (periplasm)
   H+ [periplasm] + Manganese [cytosol] → H+ [cytosol] + Manganese [periplasm]
   Genes: k141_0_45 or k141_32_85

94. Manganese transport in via permease (no H+)
   Manganese [periplasm] → Manganese [cytosol]
   Genes: k141_77_81

95. Manganese Mn2 transport via ABC system periplasm, EC 3.6.3.35
   ATP [cytosol] + H2O [cytosol] + Manganese [periplasm] → ADP [cytosol] + H+ [cytosol] + Manganese [cytosol] + Phosphate [cytosol]
   Genes: k141_47_110 or (k141_111_7 and k141_47_109) or (k141_111_6 and k141_111_7 and k141_111_8) or (k141_111_5 and k141_111_6 and k141_111_7 and k141_111_8)

96. Nickle (Ni+2) ABC transporter (periplasm), EC 3.6.3.24
   ATP [cytosol] + H2O [cytosol] + Nickel [cytosol] → ADP [cytosol] + H+ [cytosol] + Nickel [periplasm] + Phosphate [cytosol]
   Genes: k141_18_55 or k141_18_56 or k141_18_67

97. Nickel (+2) transport in via permease (no H+)
   Nickel [periplasm] → Nickel [cytosol]
   Genes: k141_13_33 or k141_59_168

98. Nickle (Ni+2) transport out via proton antiport (periplasm)
   H+ [periplasm] + Nickel [cytosol] → H+ [cytosol] + Nickel [periplasm]
   Genes: k141_0_45 or k141_32_85

99. Nickel transport via ABC system (uptake, periplasm), EC 3.6.3.24
   ATP [cytosol] + H2O [cytosol] + Nickel [periplasm] → ADP [cytosol] + H+ [cytosol] + Nickel [cytosol] + Phosphate [cytosol]
   Genes: k141_18_59 or k141_82_12 or (k141_47_288 and k141_77_221) or (k141_18_55 and k141_18_56 and k141_18_57 and k141_18_58 and k141_18_59)

100. Nitrite transport in via proton symport, reversible (periplasm)
   H+ [periplasm] + Nitrite [periplasm] → H+ [cytosol] + Nitrite [cytosol]
   Genes: k141_17_28 or k141_18_166 or k141_59_61 or k141_92_96

101. Nitrate transport in via nitrite antiport (periplasm)
   Nitrite [cytosol] + Nitrate [periplasm] → Nitrite [periplasm] + Nitrate [cytosol]
   Genes: k141_17_28 or k141_59_61

102. Zinc (Zn+2) ABC transporter, efflux (periplasm), EC 3.6.3.5
   ATP [cytosol] + H2O [cytosol] + Zinc [cytosol] → ADP [cytosol] + H+ [cytosol] + Phosphate [cytosol] + Zinc [periplasm]
   Genes: k141_18_67

103. Zinc transport in via permease (no H+)
   Zinc [periplasm] → Zinc [cytosol]
   Genes: k141_77_81

104. Zinc (Zn+2) transport out via proton antiport (periplasm)
   H+ [periplasm] + Zinc [cytosol] → H+ [cytosol] + Zinc [periplasm]
   Genes: k141_0_45 or k141_32_85

105. Zinc (Zn+2) transport via ABC system (periplasm), EC 3.6.3.5
   ATP [cytosol] + H2O [cytosol] + Zinc [periplasm] → ADP [cytosol] + H+ [cytosol] + Phosphate [cytosol] + Zinc [cytosol]
   Genes: k141_47_110 or (k141_111_7 and k141_47_109) or (k141_47_109 and k141_47_111) or (k141_47_109 and k141_47_110 and k141_47_111)

Genes: k141_92_229, k141_110_37, k141_18_26, k141_59_53, k141_112_72, k141_18_67, k141_0_45, k141_32_85, k141_77_81, k141_47_378, k141_82_327, k141_47_288, k141_77_221, k141_13_33, k141_59_168, k141_82_295, k141_120_12, k141_47_213, k141_59_146, k141_103_52, k141_98_58, k141_98_60, k141_98_61, k141_98_62, k141_103_97, k141_59_87, k141_77_117, k141_77_118, k141_98_67, k141_98_66, k141_23_73, k141_18_130, k141_111_5, k141_111_6, k141_111_7, k141_111_8, k141_92_127, k141_77_57, k141_82_323, k141_18_18, k141_59_29, k141_59_30, k141_82_324, k141_82_325, k141_106_4, k141_106_5, k141_106_6, k141_106_7, k141_47_214, k141_111_56, k141_82_167, k141_92_147, k141_82_243, k141_77_88, k141_13_7, k141_82_139, k141_9_3, k141_32_33, k141_32_34, k141_32_35, k141_32_32, k141_59_85, k141_76_9, k141_9_37, k141_13_2, k141_59_129, k141_59_200, k141_120_17, k141_18_183, k141_45_45, k141_59_21, k141_82_223, k141_92_27, k141_18_12, k141_82_12, k141_47_110, k141_47_109, k141_32_97, k141_32_98, k141_32_96, k141_92_148, k141_92_149, k141_0_48, k141_92_150, k141_59_14, k141_82_193, k141_120_43, k141_18_55, k141_18_56, k141_18_59, k141_18_57, k141_18_58, k141_17_28, k141_18_166, k141_59_61, k141_92_96, k141_18_39, k141_77_134, k141_71_151, k141_76_33, k141_76_34, k141_76_35, k141_76_32, k141_77_274, k141_47_380, k141_47_381, k141_47_382, k141_47_383, k141_120_126, k141_120_127, k141_120_128, k141_23_72, k141_23_74, k141_23_75, k141_59_42, k141_92_139, k141_47_111

Subsystem: Inorganic Ion Transport and Metabolism